Transport, periplasmatic in Escherichia coli KTE26 (part 5 of 6)
Subsystem of AGORA2 Escherichia coli KTE26, a genome-scale metabolic model of Escherichia coli KTE26, version 2.01. It holds 1155 reactions.

- D-Mannitol [extracellular space] <-> D-Mannitol [periplasm]. D-Mannitol diffusion extracellular to periplasm, no gene assigned.
- D-Mannitol [periplasm] + Phosphoenolpyruvate [cytosol] -> D-Mannitol 1-phosphate [cytosol] + Pyruvate [cytosol]. mannitol transport via PEP:Pyr PTS, periplasmatic, no gene assigned.
- 3-(n-Morpholino)Propanesulfonic Acid [extracellular space] <-> 3-(n-Morpholino)Propanesulfonic Acid [periplasm]. 3-(n-Morpholino)Propanesulfonic Acid diffusion extracellular to periplasm, no gene assigned.
- ATP [cytosol] + H2O [cytosol] + 3-(n-Morpholino)Propanesulfonic Acid [periplasm] -> ADP [cytosol] + H+ [cytosol] + 3-(n-Morpholino)Propanesulfonic Acid [cytosol] + phosphate [cytosol]. MOPS transport via ABC system, periplasmatic, no gene assigned.
- Menaquinone 7 [cytosol] -> Menaquinone 7 [periplasm]. Menaquinone 7 secretion, periplasmatic, no gene assigned.
- Menaquinone 7 [extracellular space] <-> Menaquinone 7 [periplasm]. Menaquinone 7 diffusion extracellular to periplasm, no gene assigned.
- Morphine 3-Glucuronide [extracellular space] <-> Morphine 3-Glucuronide [periplasm]. Morphine 3-Glucuronide diffusion extracellular to periplasm, no gene assigned.
- H+ [periplasm] + Morphine 3-Glucuronide [periplasm] -> H+ [cytosol] + Morphine 3-Glucuronide [cytosol]. Glucuronate transport in via proton symport Morphine 3-Glucuronide, periplasmatic, no gene assigned.
- Morphine 6-Glucuronide [extracellular space] <-> Morphine 6-Glucuronide [periplasm]. Morphine 6-Glucuronide diffusion extracellular to periplasm, no gene assigned.
- H+ [periplasm] + Morphine 6-Glucuronide [periplasm] -> H+ [cytosol] + Morphine 6-Glucuronide [cytosol]. Glucuronate transport in via proton symport Morphine 6-Glucuronide, periplasmatic, no gene assigned.
- Morphine [cytosol] -> Morphine [periplasm]. beta-glucuronidase reaction product export Morphine, periplasmatic, no gene assigned.
- Morphine [extracellular space] <-> Morphine [periplasm]. Morphine diffusion extracellular to periplasm, no gene assigned.
- methanesulfonate [extracellular space] <-> methanesulfonate [periplasm]. methanesulfonate diffusion extracellular to periplasm, no gene assigned.
- ATP [cytosol] + H2O [cytosol] + methanesulfonate [periplasm] -> ADP [cytosol] + H+ [cytosol] + methanesulfonate [cytosol] + phosphate [cytosol]. methanesulfonate transport via ABC system (periplasm), periplasmatic, no gene assigned.
- 5-Methyltetrahydrofolate [cytosol] -> 5-Methyltetrahydrofolate [periplasm]. Transport of Thf, Extracellular , periplasmatic, no gene assigned.
- Metronidazole Beta-D-Glucuronide [extracellular space] <-> Metronidazole Beta-D-Glucuronide [periplasm]. Metronidazole Beta-D-Glucuronide diffusion extracellular to periplasm, no gene assigned.
- H+ [periplasm] + Metronidazole Beta-D-Glucuronide [periplasm] -> H+ [cytosol] + Metronidazole Beta-D-Glucuronide [cytosol]. Glucuronate transport in via proton symport Metronidazole Beta-D-Glucuronide, periplasmatic, no gene assigned.
- Metronidazole [cytosol] -> Metronidazole [periplasm]. beta-glucuronidase reaction product export Metronidazole, periplasmatic, no gene assigned.
- Metronidazole [extracellular space] <-> Metronidazole [periplasm]. Metronidazole diffusion extracellular to periplasm, no gene assigned.
- Sodium [extracellular space] <-> Sodium [periplasm]. Sodium diffusion extracellular to periplasm, no gene assigned.
- H+ [cytosol] + Nicotinate [cytosol] <-> H+ [periplasm] + Nicotinate [periplasm]. Nicotinic acid transport by proton symport reversible, periplasmatic, no gene assigned.
- Nicotinate [extracellular space] <-> Nicotinate [periplasm]. Nicotinate diffusion extracellular to periplasm, no gene assigned.
- H+ [periplasm] + Sodium [cytosol] <-> H+ [cytosol] + Sodium [periplasm]. Sodium Proton Antiporter (H:Na Is 1:1), periplasmatic, no gene assigned.
- H+ [cytosol] + Nicotinamide [cytosol] <-> H+ [periplasm] + Nicotinamide [periplasm]. Nicotinamide transport by proton symport reversible, periplasmatic, no gene assigned.
- Nicotinamide [extracellular space] <-> Nicotinamide [periplasm]. Nicotinamide diffusion extracellular to periplasm, no gene assigned.
- Nitrosochloramphenicol [extracellular space] <-> Nitrosochloramphenicol [periplasm]. Nitrosochloramphenicol diffusion extracellular to periplasm, no gene assigned.
- Ammonium [periplasm] <-> Ammonium [cytosol]. Transport of Ammonium ion, periplasmatic, no gene assigned.
- Ammonium [extracellular space] <-> Ammonium [periplasm]. Ammonium diffusion extracellular to periplasm, no gene assigned.
- NMN [extracellular space] <-> NMN [periplasm]. NMN diffusion extracellular to periplasm, no gene assigned.
- NMN [periplasm] -> NMN [cytosol]. NMN permease, periplasmatic, no gene assigned.
- Nitrite [extracellular space] <-> Nitrite [periplasm]. Nitrite diffusion extracellular to periplasm, no gene assigned.
- H+ [periplasm] + Nitrite [periplasm] -> H+ [cytosol] + Nitrite [cytosol]. nitrite transport in via proton symport, irreversible, periplasmatic, no gene assigned.
- Nitrite [cytosol] + Nitrate [periplasm] -> Nitrite [periplasm] + Nitrate [cytosol]. nitrate transport in via nitrite antiport, periplasmatic, no gene assigned.
- Nitrate [extracellular space] <-> Nitrate [periplasm]. Nitrate diffusion extracellular to periplasm, no gene assigned.
- ATP [cytosol] + H2O [cytosol] + Nitrate [periplasm] -> ADP [cytosol] + H+ [cytosol] + Nitrate [cytosol] + phosphate [cytosol]. nitrate transport via ABC system, periplasmatic (EC 3.6.3.26), no gene assigned.
- H+ [periplasm] + Nitrate [periplasm] -> H+ [cytosol] + Nitrate [cytosol]. nitrate transport in via proton symport, periplasmatic, no gene assigned.
- Nisoldipine (M5) Glucuronide [extracellular space] <-> Nisoldipine (M5) Glucuronide [periplasm]. Nisoldipine (M5) Glucuronide diffusion extracellular to periplasm, no gene assigned.
- H+ [periplasm] + Nisoldipine (M5) Glucuronide [periplasm] -> H+ [cytosol] + Nisoldipine (M5) Glucuronide [cytosol]. Glucuronate transport in via proton symport Nisoldipine (M5) Glucuronide, periplasmatic, no gene assigned.
- Nisoldipine (M5) [cytosol] -> Nisoldipine (M5) [periplasm]. beta-glucuronidase reaction product export Nisoldipine (M5), periplasmatic, no gene assigned.
- Nisoldipine (M5) [extracellular space] <-> Nisoldipine (M5) [periplasm]. Nisoldipine (M5) diffusion extracellular to periplasm, no gene assigned.
- Norverapamil Glucuronide [extracellular space] <-> Norverapamil Glucuronide [periplasm]. Norverapamil Glucuronide diffusion extracellular to periplasm, no gene assigned.
- H+ [periplasm] + Norverapamil Glucuronide [periplasm] -> H+ [cytosol] + Norverapamil Glucuronide [cytosol]. Glucuronate transport in via proton symport Norverapamil Glucuronide, periplasmatic, no gene assigned.
- Norverapamil [extracellular space] <-> Norverapamil [periplasm]. Norverapamil diffusion extracellular to periplasm, no gene assigned.
- Nitrazepam, Benzalin, Neozepam [extracellular space] <-> Nitrazepam, Benzalin, Neozepam [periplasm]. Nitrazepam, Benzalin, Neozepam diffusion extracellular to periplasm, no gene assigned.
- N-Hydroxylated Phenacetin Glucuronide [extracellular space] <-> N-Hydroxylated Phenacetin Glucuronide [periplasm]. N-Hydroxylated Phenacetin Glucuronide diffusion extracellular to periplasm, no gene assigned.
- N-Hydroxylated Phenacetin Glucuronide [periplasm] + H+ [periplasm] -> N-Hydroxylated Phenacetin Glucuronide [cytosol] + H+ [cytosol]. Glucuronate transport in via proton symport N-Hydroxylated Phenacetin Glucuronide, periplasmatic, no gene assigned.
- N-Hydroxylated Phenacetin [cytosol] -> N-Hydroxylated Phenacetin [periplasm]. beta-glucuronidase reaction product export N-Hydroxylated Phenacetin, periplasmatic, no gene assigned.
- N-Hydroxylated Phenacetin [extracellular space] <-> N-Hydroxylated Phenacetin [periplasm]. N-Hydroxylated Phenacetin diffusion extracellular to periplasm, no gene assigned.
- O2 [periplasm] -> O2 [cytosol]. O2 transport in via diffusion, periplasmatic, no gene assigned.
- O2 [extracellular space] <-> O2 [periplasm]. O2 diffusion extracellular to periplasm, no gene assigned.
- octadecanoate (n-C18:0) [extracellular space] <-> octadecanoate (n-C18:0) [periplasm]. octadecanoate (n-C18:0) diffusion extracellular to periplasm, no gene assigned.
- H+ [periplasm] + octadecanoate (n-C18:0) [periplasm] -> H+ [cytosol] + octadecanoate (n-C18:0) [cytosol]. Octadecanoate transport via proton symport, periplasmatic, no gene assigned.
- O-Desmethylepigalantamine Glucuronide [extracellular space] <-> O-Desmethylepigalantamine Glucuronide [periplasm]. O-Desmethylepigalantamine Glucuronide diffusion extracellular to periplasm, no gene assigned.
- H+ [periplasm] + O-Desmethylepigalantamine Glucuronide [periplasm] -> H+ [cytosol] + O-Desmethylepigalantamine Glucuronide [cytosol]. Glucuronate transport in via proton symport O-Desmethylepigalantamine Glucuronide, periplasmatic, no gene assigned.
- O-Desmethylepigalantamine [cytosol] -> O-Desmethylepigalantamine [periplasm]. beta-glucuronidase reaction product export O-Desmethylepigalantamine, periplasmatic, no gene assigned.
- O-Desmethylepigalantamine [extracellular space] <-> O-Desmethylepigalantamine [periplasm]. O-Desmethylepigalantamine diffusion extracellular to periplasm, no gene assigned.
- O-Desmethylgalantamine Glucuronide [extracellular space] <-> O-Desmethylgalantamine Glucuronide [periplasm]. O-Desmethylgalantamine Glucuronide diffusion extracellular to periplasm, no gene assigned.
- H+ [periplasm] + O-Desmethylgalantamine Glucuronide [periplasm] -> H+ [cytosol] + O-Desmethylgalantamine Glucuronide [cytosol]. Glucuronate transport in via proton symport O-Desmethylgalantamine Glucuronide, periplasmatic, no gene assigned.
- O-Desmethylgalantamine [cytosol] -> O-Desmethylgalantamine [periplasm]. beta-glucuronidase reaction product export O-Desmethylgalantamine, periplasmatic, no gene assigned.
- O-Desmethylgalantamine [extracellular space] <-> O-Desmethylgalantamine [periplasm]. O-Desmethylgalantamine diffusion extracellular to periplasm, no gene assigned.
- Etravarine Monohydroxylated Glucuronide (M7) [extracellular space] <-> Etravarine Monohydroxylated Glucuronide (M7) [periplasm]. Etravarine Monohydroxylated Glucuronide (M7) diffusion extracellular to periplasm, no gene assigned.
- H+ [periplasm] + Etravarine Monohydroxylated Glucuronide (M7) [periplasm] -> H+ [cytosol] + Etravarine Monohydroxylated Glucuronide (M7) [cytosol]. Glucuronate transport in via proton symport Etravarine Monohydroxylated Glucuronide (M7), periplasmatic, no gene assigned.
- Etravarine Monohydroxylated (M1, M2, M3) [cytosol] -> Etravarine Monohydroxylated (M1, M2, M3) [periplasm]. beta-glucuronidase reaction product export Etravarine Monohydroxylated (M1  M2  M3), periplasmatic, no gene assigned.
- Etravarine Monohydroxylated (M1, M2, M3) [extracellular space] <-> Etravarine Monohydroxylated (M1, M2, M3) [periplasm]. Etravarine Monohydroxylated (M1, M2, M3) diffusion extracellular to periplasm, no gene assigned.
- Phenobarbital O-Glucuronide [extracellular space] <-> Phenobarbital O-Glucuronide [periplasm]. Phenobarbital O-Glucuronide diffusion extracellular to periplasm, no gene assigned.
- H+ [periplasm] + Phenobarbital O-Glucuronide [periplasm] -> H+ [cytosol] + Phenobarbital O-Glucuronide [cytosol]. Glucuronate transport in via proton symport Phenobarbital O-Glucuronide, periplasmatic, no gene assigned.
- P-Hydroxyphenobarbital [cytosol] -> P-Hydroxyphenobarbital [periplasm]. beta-glucuronidase reaction product export P-Hydroxyphenobarbital, periplasmatic, no gene assigned.
- P-Hydroxyphenobarbital [extracellular space] <-> P-Hydroxyphenobarbital [periplasm]. P-Hydroxyphenobarbital diffusion extracellular to periplasm, no gene assigned.
- oxalate(2-) [cytosol] -> oxalate(2-) [periplasm]. Oxalate secretion by diffusion, periplasmatic, no gene assigned.
- oxalate(2-) [extracellular space] <-> oxalate(2-) [periplasm]. oxalate(2-) diffusion extracellular to periplasm, no gene assigned.
- phenylacetate [extracellular space] <-> phenylacetate [periplasm]. phenylacetate diffusion extracellular to periplasm, no gene assigned.
- H+ [periplasm] + phenylacetate [periplasm] <-> H+ [cytosol] + phenylacetate [cytosol]. phenylacetate transport in via proton symporter, periplasmatic, no gene assigned.
- Lead [extracellular space] <-> Lead [periplasm]. Lead diffusion extracellular to periplasm, no gene assigned.
- ATP [cytosol] + H2O [cytosol] + Lead [cytosol] -> ADP [cytosol] + H+ [cytosol] + Lead [periplasm] + phosphate [cytosol]. Lead (Pb+2) ABC transporter, periplasmatic, no gene assigned.
- p-Cresol [extracellular space] <-> p-Cresol [periplasm]. p-Cresol diffusion extracellular to periplasm, no gene assigned.
- H+ [periplasm] + p-Cresol [periplasm] <-> H+ [cytosol] + p-Cresol [cytosol]. p-cresol transport via proton symport, periplasmatic, no gene assigned.
- Protoheme [extracellular space] <-> Protoheme [periplasm]. Protoheme diffusion extracellular to periplasm, no gene assigned.
- ATP [cytosol] + H2O [cytosol] + Protoheme [periplasm] -> ADP [cytosol] + H+ [cytosol] + Protoheme [cytosol] + phosphate [cytosol]. Heme transport via ABC system, periplasmatic, no gene assigned.
- L-phenylalanine [extracellular space] <-> L-phenylalanine [periplasm]. L-phenylalanine diffusion extracellular to periplasm, no gene assigned.
- H+ [periplasm] + L-phenylalanine [periplasm] -> H+ [cytosol] + L-phenylalanine [cytosol]. L-phenylalanine transport via proton symport, periplasmatic, no gene assigned.
- L-phenylalanine [periplasm] <-> L-phenylalanine [cytosol]. Transport of L-Phenylalanine  via Diffusion, periplasmatic, no gene assigned.
- 3-(3-Hydroxyphenyl)Propionate Glucuronide [extracellular space] <-> 3-(3-Hydroxyphenyl)Propionate Glucuronide [periplasm]. 3-(3-Hydroxyphenyl)Propionate Glucuronide diffusion extracellular to periplasm, no gene assigned.
- H+ [periplasm] + 3-(3-Hydroxyphenyl)Propionate Glucuronide [periplasm] -> H+ [cytosol] + 3-(3-Hydroxyphenyl)Propionate Glucuronide [cytosol]. Glucuronate transport in via proton symport 3-(3-Hydroxyphenyl)Propionate Glucuronide, periplasmatic, no gene assigned.
- p-hydroxyphenylpropionic acid [cytosol] -> p-hydroxyphenylpropionic acid [periplasm]. beta-glucuronidase reaction product export 3-(3-hydroxyphenyl)propionate, periplasmatic, no gene assigned.
- p-hydroxyphenylpropionic acid [extracellular space] <-> p-hydroxyphenylpropionic acid [periplasm]. p-hydroxyphenylpropionic acid diffusion extracellular to periplasm, no gene assigned.
- Phenacetin Glucuronide [extracellular space] <-> Phenacetin Glucuronide [periplasm]. Phenacetin Glucuronide diffusion extracellular to periplasm, no gene assigned.
- H+ [periplasm] + Phenacetin Glucuronide [periplasm] -> H+ [cytosol] + Phenacetin Glucuronide [cytosol]. Glucuronate transport in via proton symport Phenacetin Glucuronide, periplasmatic, no gene assigned.
- Pimelate [extracellular space] <-> Pimelate [periplasm]. Pimelate diffusion extracellular to periplasm, no gene assigned.
- Pimelate [periplasm] <-> Pimelate [cytosol]. pimelate transport via diffusion, reversible, periplasmatic, no gene assigned.
- ATP [cytosol] + H2O [cytosol] + phosphate [periplasm] -> ADP [cytosol] + H+ [cytosol] + 2 phosphate [cytosol]. phosphate transport via ABC system, periplasmatic, no gene assigned.
- H+ [periplasm] + phosphate [periplasm] -> H+ [cytosol] + phosphate [cytosol]. PIt6b irreversible, periplasmatic, no gene assigned.
- 3 Sodium [periplasm] + phosphate [periplasm] -> 3 Sodium [cytosol] + phosphate [cytosol]. PIt7ir, periplasmatic, no gene assigned.
- phosphate [extracellular space] <-> phosphate [periplasm]. hydrogenphosphate diffusion extracellular to periplasm, no gene assigned.
- (R)-Pantothenate [extracellular space] <-> (R)-Pantothenate [periplasm]. (R)-Pantothenate diffusion extracellular to periplasm, no gene assigned.
- Sodium [periplasm] + (R)-Pantothenate [periplasm] -> Sodium [cytosol] + (R)-Pantothenate [cytosol]. Pantothenate sodium symporter, periplasmatic, no gene assigned.
- H+ [cytosol] + Propionate [cytosol] <-> H+ [periplasm] + Propionate [periplasm]. Propionate transport via proton symport reversible, periplasmatic, no gene assigned.
- Propionate [extracellular space] <-> Propionate [periplasm]. propionate diffusion extracellular to periplasm, no gene assigned.
- Diphosphate [cytosol] -> Diphosphate [periplasm]. Diphosphate exporter, periplasmatic, no gene assigned.
- Diphosphate [extracellular space] <-> Diphosphate [periplasm]. Diphosphate diffusion extracellular to periplasm, no gene assigned.
- Phenylpropanoate [extracellular space] <-> Phenylpropanoate [periplasm]. Phenylpropanoate diffusion extracellular to periplasm, no gene assigned.
- H+ [periplasm] + Phenylpropanoate [periplasm] <-> H+ [cytosol] + Phenylpropanoate [cytosol]. 3-phenylpropionate transport via proton symport, reversible, periplasmatic, no gene assigned.
- Probenecid Acyl Beta-D-Glucuronide [extracellular space] <-> Probenecid Acyl Beta-D-Glucuronide [periplasm]. Probenecid Acyl Beta-D-Glucuronide diffusion extracellular to periplasm, no gene assigned.
- H+ [periplasm] + Probenecid Acyl Beta-D-Glucuronide [periplasm] -> H+ [cytosol] + Probenecid Acyl Beta-D-Glucuronide [cytosol]. Glucuronate transport in via proton symport Probenecid Acyl Beta-D-Glucuronide, periplasmatic, no gene assigned.
- Probenecid [cytosol] -> Probenecid [periplasm]. beta-glucuronidase reaction product export Probenecid, periplasmatic, no gene assigned.
- Probenecid [extracellular space] <-> Probenecid [periplasm]. Probenecid diffusion extracellular to periplasm, no gene assigned.
- Prontosil Glucuronide [extracellular space] <-> Prontosil Glucuronide [periplasm]. Prontosil Glucuronide diffusion extracellular to periplasm, no gene assigned.
- H+ [periplasm] + Prontosil Glucuronide [periplasm] -> H+ [cytosol] + Prontosil Glucuronide [cytosol]. Glucuronate transport in via proton symport Prontosil Glucuronide, periplasmatic, no gene assigned.
- Prontosil [cytosol] -> Prontosil [periplasm]. beta-glucuronidase reaction product export Prontosil, periplasmatic, no gene assigned.
- Prontosil [extracellular space] <-> Prontosil [periplasm]. Prontosil diffusion extracellular to periplasm, no gene assigned.
- Propranolol Glucuronide [extracellular space] <-> Propranolol Glucuronide [periplasm]. Propranolol Glucuronide diffusion extracellular to periplasm, no gene assigned.
- H+ [periplasm] + Propranolol Glucuronide [periplasm] -> H+ [cytosol] + Propranolol Glucuronide [cytosol]. Glucuronate transport in via proton symport Propranolol Glucuronide, periplasmatic, no gene assigned.
- Propranolol [cytosol] -> Propranolol [periplasm]. beta-glucuronidase reaction product export Propranolol, periplasmatic, no gene assigned.
- Propranolol [extracellular space] <-> Propranolol [periplasm]. Propranolol diffusion extracellular to periplasm, no gene assigned.
- L-proline [extracellular space] <-> L-proline [periplasm]. L-proline diffusion extracellular to periplasm, no gene assigned.
- L-proline [periplasm] <-> L-proline [cytosol]. Transport of Proline via Pat4, periplasmatic, no gene assigned.
- ATP [cytosol] + H2O [cytosol] + L-proline [periplasm] -> ADP [cytosol] + H+ [cytosol] + phosphate [cytosol] + L-proline [cytosol]. L-proline transport via ABC system, periplasmatic, no gene assigned.
- H+ [periplasm] + L-proline [periplasm] -> H+ [cytosol] + L-proline [cytosol]. L proline transport in via proton symport, periplasmatic, no gene assigned.
- Sodium [periplasm] + L-proline [periplasm] -> Sodium [cytosol] + L-proline [cytosol]. Na+/Proline-L Symporter, periplasmatic, no gene assigned.
- Paroxetine Mii Glucuronide [extracellular space] <-> Paroxetine Mii Glucuronide [periplasm]. Paroxetine Mii Glucuronide diffusion extracellular to periplasm, no gene assigned.
- H+ [periplasm] + Paroxetine Mii Glucuronide [periplasm] -> H+ [cytosol] + Paroxetine Mii Glucuronide [cytosol]. Glucuronate transport in via proton symport Paroxetine Mii Glucuronide, periplasmatic, no gene assigned.
- Paroxetine Mii [cytosol] -> Paroxetine Mii [periplasm]. beta-glucuronidase reaction product export Paroxetine Mii, periplasmatic, no gene assigned.
- Paroxetine Mii [extracellular space] <-> Paroxetine Mii [periplasm]. Paroxetine Mii diffusion extracellular to periplasm, no gene assigned.
- Paroxetine Mi Glucuronide [extracellular space] <-> Paroxetine Mi Glucuronide [periplasm]. Paroxetine Mi Glucuronide diffusion extracellular to periplasm, no gene assigned.
- H+ [periplasm] + Paroxetine Mi Glucuronide [periplasm] -> H+ [cytosol] + Paroxetine Mi Glucuronide [cytosol]. Glucuronate transport in via proton symport Paroxetine Mi Glucuronide, periplasmatic, no gene assigned.
- Paroxetine Mi [cytosol] -> Paroxetine Mi [periplasm]. beta-glucuronidase reaction product export Paroxetine Mi, periplasmatic, no gene assigned.
- Paroxetine Mi [extracellular space] <-> Paroxetine Mi [periplasm]. Paroxetine Mi diffusion extracellular to periplasm, no gene assigned.
- Putrescine [extracellular space] <-> Putrescine [periplasm]. Putrescine diffusion extracellular to periplasm, no gene assigned.
- ATP [cytosol] + H2O [cytosol] + Putrescine [periplasm] -> ADP [cytosol] + H+ [cytosol] + phosphate [cytosol] + Putrescine [cytosol]. Putrescine-ABC transport, periplasmatic (EC 3.6.3.31), no gene assigned.
- Putrescine [cytosol] -> Putrescine [periplasm]. putrescine excretion (cytosol to extracellular), periplasmatic, no gene assigned.
- pitavastatin-glucuronide [extracellular space] <-> pitavastatin-glucuronide [periplasm]. pitavastatin-glucuronide diffusion extracellular to periplasm, no gene assigned.
- H+ [periplasm] + pitavastatin-glucuronide [periplasm] -> H+ [cytosol] + pitavastatin-glucuronide [cytosol]. Glucuronate transport in via proton symport pitavastatin-glucuronide, periplasmatic, no gene assigned.
- pitavastatin [cytosol] -> pitavastatin [periplasm]. beta-glucuronidase reaction product export pitavastatin, periplasmatic, no gene assigned.
- pitavastatin [extracellular space] <-> pitavastatin [periplasm]. pitavastatin diffusion extracellular to periplasm, no gene assigned.
- pravastatin glucuronide [extracellular space] <-> pravastatin glucuronide [periplasm]. pravastatin glucuronide diffusion extracellular to periplasm, no gene assigned.
- H+ [periplasm] + pravastatin glucuronide [periplasm] -> H+ [cytosol] + pravastatin glucuronide [cytosol]. Glucuronate transport in via proton symport pravastatin glucuronide, periplasmatic, no gene assigned.
- pravastatin [cytosol] -> pravastatin [periplasm]. beta-glucuronidase reaction product export pravastatin, periplasmatic, no gene assigned.
- pravastatin [extracellular space] <-> pravastatin [periplasm]. pravastatin diffusion extracellular to periplasm, no gene assigned.
- Pyridoxamine [extracellular space] <-> Pyridoxamine [periplasm]. Pyridoxamine diffusion extracellular to periplasm, no gene assigned.
- ATP [cytosol] + H2O [cytosol] + Pyridoxamine [periplasm] -> ADP [cytosol] + H+ [cytosol] + phosphate [cytosol] + Pyridoxamine [cytosol]. Pyridoxamine transport via ECF transporter, periplasmatic, no gene assigned.
- Pyridoxine [extracellular space] <-> Pyridoxine [periplasm]. Pyridoxine diffusion extracellular to periplasm, no gene assigned.
- ATP [cytosol] + H2O [cytosol] + Pyridoxine [periplasm] -> ADP [cytosol] + H+ [cytosol] + phosphate [cytosol] + Pyridoxine [cytosol]. Pyridoxine transport via ECF transporter, periplasmatic, no gene assigned.
- Pyridoxal [extracellular space] <-> Pyridoxal [periplasm]. Pyridoxal diffusion extracellular to periplasm, no gene assigned.
- ATP [cytosol] + H2O [cytosol] + Pyridoxal [periplasm] -> ADP [cytosol] + H+ [cytosol] + phosphate [cytosol] + Pyridoxal [cytosol]. Pyridoxal transport via ECF transporter, periplasmatic, no gene assigned.
- Lactam N-Glucuronide Of R406 [extracellular space] <-> Lactam N-Glucuronide Of R406 [periplasm]. Lactam N-Glucuronide Of R406 diffusion extracellular to periplasm, no gene assigned.
- H+ [periplasm] + Lactam N-Glucuronide Of R406 [periplasm] -> H+ [cytosol] + Lactam N-Glucuronide Of R406 [cytosol]. Glucuronate transport in via proton symport Lactam N-Glucuronide Of R406, periplasmatic, no gene assigned.
- R406 [cytosol] -> R406 [periplasm]. beta-glucuronidase reaction product export R406, periplasmatic, no gene assigned.
- R406 [extracellular space] <-> R406 [periplasm]. R406 diffusion extracellular to periplasm, no gene assigned.
- Glucuronide R529 [extracellular space] <-> Glucuronide R529 [periplasm]. Glucuronide R529 diffusion extracellular to periplasm, no gene assigned.
- H+ [periplasm] + Glucuronide R529 [periplasm] -> H+ [cytosol] + Glucuronide R529 [cytosol]. Glucuronate transport in via proton symport Glucuronide R529, periplasmatic, no gene assigned.
- R529 [cytosol] -> R529 [periplasm]. beta-glucuronidase reaction product export R529, periplasmatic, no gene assigned.
- R529 [extracellular space] <-> R529 [periplasm]. R529 diffusion extracellular to periplasm, no gene assigned.
- R788 (Fostamatinib) [extracellular space] <-> R788 (Fostamatinib) [periplasm]. R788 (Fostamatinib) diffusion extracellular to periplasm, no gene assigned.
- regorafenib-N-ß-glucuronide [extracellular space] <-> regorafenib-N-ß-glucuronide [periplasm]. regorafenib-N-?î?Ö-glucuronide diffusion extracellular to periplasm, no gene assigned.
- H+ [periplasm] + regorafenib-N-ß-glucuronide [periplasm] -> H+ [cytosol] + regorafenib-N-ß-glucuronide [cytosol]. Glucuronate transport in via proton symport regorafenib-glucuronide, periplasmatic, no gene assigned.
- Regorafenib [cytosol] -> Regorafenib [periplasm]. beta-glucuronidase reaction product export regorafenib, periplasmatic, no gene assigned.
- Regorafenib [extracellular space] <-> Regorafenib [periplasm]. Regorafenib diffusion extracellular to periplasm, no gene assigned.
- Repaglinide Acyl-Beta-D-Glucuronide [extracellular space] <-> Repaglinide Acyl-Beta-D-Glucuronide [periplasm]. Repaglinide Acyl-Beta-D-Glucuronide diffusion extracellular to periplasm, no gene assigned.
- H+ [periplasm] + Repaglinide Acyl-Beta-D-Glucuronide [periplasm] -> H+ [cytosol] + Repaglinide Acyl-Beta-D-Glucuronide [cytosol]. Glucuronate transport in via proton symport Repaglinide Acyl-Beta-D-Glucuronide, periplasmatic, no gene assigned.
- Repaglinide [cytosol] -> Repaglinide [periplasm]. beta-glucuronidase reaction product export Repaglinide, periplasmatic, no gene assigned.
- Repaglinide [extracellular space] <-> Repaglinide [periplasm]. Repaglinide diffusion extracellular to periplasm, no gene assigned.
- Riboflavin [extracellular space] <-> Riboflavin [periplasm]. Riboflavin diffusion extracellular to periplasm, no gene assigned.
- H+ [periplasm] + Riboflavin [periplasm] <-> H+ [cytosol] + Riboflavin [cytosol]. riboflavin transport in via proton symport reversible, periplasmatic, no gene assigned.
- D-ribose [extracellular space] <-> D-ribose [periplasm]. D-ribose diffusion extracellular to periplasm, no gene assigned.
- ATP [cytosol] + H2O [cytosol] + D-ribose [periplasm] -> ADP [cytosol] + H+ [cytosol] + phosphate [cytosol] + D-ribose [cytosol]. D-ribose transport via ABC system, periplasmatic (EC 3.6.3.17), no gene assigned.
- ATP [cytosol] + H2O [cytosol] + D-ribose [cytosol] -> ADP [cytosol] + H+ [cytosol] + phosphate [cytosol] + D-ribose [periplasm]. D-ribose transport out via ABC system, periplasmatic, no gene assigned.
- L-Rhamnose [extracellular space] <-> L-Rhamnose [periplasm]. L-Rhamnose diffusion extracellular to periplasm, no gene assigned.
- H+ [periplasm] + L-Rhamnose [periplasm] <-> H+ [cytosol] + L-Rhamnose [cytosol]. L-rhamnose transport via proton symport, periplasmatic, no gene assigned.
- SKF 104557 Carbamyl Glucuronide [extracellular space] <-> SKF 104557 Carbamyl Glucuronide [periplasm]. SKF 104557 Carbamyl Glucuronide diffusion extracellular to periplasm, no gene assigned.
- H+ [periplasm] + SKF 104557 Carbamyl Glucuronide [periplasm] -> H+ [cytosol] + SKF 104557 Carbamyl Glucuronide [cytosol]. Glucuronate transport in via proton symport SKF 104557 Carbamyl Glucuronide, periplasmatic, no gene assigned.
- SKF 104557 (N-Despropyl Ropinirole) [cytosol] -> SKF 104557 (N-Despropyl Ropinirole) [periplasm]. beta-glucuronidase reaction product export SKF 104557  (N-Despropyl Ropinirole), periplasmatic, no gene assigned.
- SKF 104557 (N-Despropyl Ropinirole) [extracellular space] <-> SKF 104557 (N-Despropyl Ropinirole) [periplasm]. SKF 104557  (N-Despropyl Ropinirole) diffusion extracellular to periplasm, no gene assigned.
- SKF 96990 Glucuronide [extracellular space] <-> SKF 96990 Glucuronide [periplasm]. SKF 96990 Glucuronide diffusion extracellular to periplasm, no gene assigned.
- H+ [periplasm] + SKF 96990 Glucuronide [periplasm] -> H+ [cytosol] + SKF 96990 Glucuronide [cytosol]. Glucuronate transport in via proton symport SKF 96990 Glucuronide, periplasmatic, no gene assigned.
- SKF 96990 [cytosol] -> SKF 96990 [periplasm]. beta-glucuronidase reaction product export SKF 96990, periplasmatic, no gene assigned.
- SKF 96990 [extracellular space] <-> SKF 96990 [periplasm]. SKF 96990 diffusion extracellular to periplasm, no gene assigned.
- SKF 89124 Glucuronide [extracellular space] <-> SKF 89124 Glucuronide [periplasm]. SKF 89124 Glucuronide diffusion extracellular to periplasm, no gene assigned.
- H+ [periplasm] + SKF 89124 Glucuronide [periplasm] -> H+ [cytosol] + SKF 89124 Glucuronide [cytosol]. Glucuronate transport in via proton symport SKF 89124 Glucuronide, periplasmatic, no gene assigned.
- Hydroxy Ropinirole [cytosol] -> Hydroxy Ropinirole [periplasm]. beta-glucuronidase reaction product export Hydroxy Ropinirole, periplasmatic, no gene assigned.
- Hydroxy Ropinirole [extracellular space] <-> Hydroxy Ropinirole [periplasm]. Hydroxy Ropinirole diffusion extracellular to periplasm, no gene assigned.
- rosuvastatin-glucuronide [extracellular space] <-> rosuvastatin-glucuronide [periplasm]. rosuvastatin-glucuronide diffusion extracellular to periplasm, no gene assigned.
- H+ [periplasm] + rosuvastatin-glucuronide [periplasm] -> H+ [cytosol] + rosuvastatin-glucuronide [cytosol]. Glucuronate transport in via proton symport rosuvastatin-glucuronide, periplasmatic, no gene assigned.
- rosuvastatin [cytosol] -> rosuvastatin [periplasm]. beta-glucuronidase reaction product export rosuvastatin, periplasmatic, no gene assigned.
- rosuvastatin [extracellular space] <-> rosuvastatin [periplasm]. rosuvastatin diffusion extracellular to periplasm, no gene assigned.
- R-6-Hydroxywarfarin Glucuronate [extracellular space] <-> R-6-Hydroxywarfarin Glucuronate [periplasm]. R-6-Hydroxywarfarin Glucuronate diffusion extracellular to periplasm, no gene assigned.
- R-6-Hydroxywarfarin Glucuronate [periplasm] + H+ [periplasm] -> R-6-Hydroxywarfarin Glucuronate [cytosol] + H+ [cytosol]. Glucuronate transport in via proton symport R-6-Hydroxywarfarin Glucuronate, periplasmatic, no gene assigned.
- R-6-Hydroxywarfarin [cytosol] -> R-6-Hydroxywarfarin [periplasm]. beta-glucuronidase reaction product export R-6-Hydroxywarfarin, periplasmatic, no gene assigned.
- R-6-Hydroxywarfarin [extracellular space] <-> R-6-Hydroxywarfarin [periplasm]. R-6-Hydroxywarfarin diffusion extracellular to periplasm, no gene assigned.
- R-7-Hydroxy Warfarin Glucuronate [extracellular space] <-> R-7-Hydroxy Warfarin Glucuronate [periplasm]. R-7-Hydroxy Warfarin Glucuronate diffusion extracellular to periplasm, no gene assigned.
- R-7-Hydroxy Warfarin Glucuronate [periplasm] + H+ [periplasm] -> R-7-Hydroxy Warfarin Glucuronate [cytosol] + H+ [cytosol]. Glucuronate transport in via proton symport R-7-Hydroxy Warfarin Glucuronate, periplasmatic, no gene assigned.
- R-7-Hydroxywarfarin [cytosol] -> R-7-Hydroxywarfarin [periplasm]. beta-glucuronidase reaction product export R-7-Hydroxywarfarin, periplasmatic, no gene assigned.
- R-7-Hydroxywarfarin [extracellular space] <-> R-7-Hydroxywarfarin [periplasm]. R-7-Hydroxywarfarin diffusion extracellular to periplasm, no gene assigned.
- R-8-Hydroxywarfarin Glucuronate [extracellular space] <-> R-8-Hydroxywarfarin Glucuronate [periplasm]. R-8-Hydroxywarfarin Glucuronate diffusion extracellular to periplasm, no gene assigned.
- R-8-Hydroxywarfarin Glucuronate [periplasm] + H+ [periplasm] -> R-8-Hydroxywarfarin Glucuronate [cytosol] + H+ [cytosol]. Glucuronate transport in via proton symport R-8-Hydroxywarfarin Glucuronate, periplasmatic, no gene assigned.
- R-8-Hydroxywarfarin [cytosol] -> R-8-Hydroxywarfarin [periplasm]. beta-glucuronidase reaction product export R-8-Hydroxywarfarin, periplasmatic, no gene assigned.
- R-8-Hydroxywarfarin [extracellular space] <-> R-8-Hydroxywarfarin [periplasm]. R-8-Hydroxywarfarin diffusion extracellular to periplasm, no gene assigned.
- Salicin [extracellular space] <-> Salicin [periplasm]. Salicin diffusion extracellular to periplasm, no gene assigned.
- Phosphoenolpyruvate [cytosol] + Salicin [periplasm] -> Pyruvate [cytosol] + Salicin 6-phosphate [cytosol]. salicin transport via PEP:Pyr PTS, periplasmatic, no gene assigned.
- D-glucitol [extracellular space] <-> D-glucitol [periplasm]. D-glucitol diffusion extracellular to periplasm, no gene assigned.
- Phosphoenolpyruvate [cytosol] + D-glucitol [periplasm] -> Pyruvate [cytosol] + D-Sorbitol 6-phosphate [cytosol]. D sorbitol transport via PEPPyr PTS, periplasmatic, no gene assigned.
- Sb-611855 (Intermediate Of M3) [cytosol] -> Sb-611855 (Intermediate Of M3) [periplasm]. beta-glucuronidase reaction product export Sb-611855 (Intermediate Of M3), periplasmatic, no gene assigned.
- Sb-611855 (Intermediate Of M3) [extracellular space] <-> Sb-611855 (Intermediate Of M3) [periplasm]. Sb-611855 (Intermediate Of M3) diffusion extracellular to periplasm, no gene assigned.
- Sb_Y (Intermediate Of M4) [cytosol] -> Sb_Y (Intermediate Of M4) [periplasm]. beta-glucuronidase reaction product export Sb_Y (Intermediate Of M4), periplasmatic, no gene assigned.